A KEGG organism pathway
Organism: Roseomonas mucosa (Prokaryotes > Bacteria > Alphaproteobacteria > Roseomonas)
Derived from the reference map by orthology, which does not show that the pathway is active here.
Only part of this genome's gene assignments is listed here. (part 2 of 2)

## Further reactions
* 3-Phospho-D-glycerate <=> 3-Phosphonooxypyruvate. 3-Phospho-D-glycerate + NAD+ <=> 3-Phosphonooxypyruvate + NADH + H+ (R01513, EC 1.1.1.95). Catalysed by D-3-phosphoglycerate dehydrogenase / 2-oxoglutarate reductase: FOB66_02005, FOB66_02275, FOB66_04020, serA (FOB66_14460), FOB66_20585.
* Glycerone phosphate <=> Methylglyoxal. Glycerone phosphate <=> Methylglyoxal + Orthophosphate (R01016, EC 4.2.3.3). Catalysed by methylglyoxal synthase: FOB66_08500.
* D-Ribose 5-phosphate <=> 5-Phospho-alpha-D-ribose 1-diphosphate. ATP + D-Ribose 5-phosphate <=> AMP + 5-Phospho-alpha-D-ribose 1-diphosphate (R01049, EC 2.7.6.1). Catalysed by ribose-phosphate pyrophosphokinase: FOB66_15795.
* D-Lysine <=> 6-Amino-2-oxohexanoate. D-Lysine + 2-Oxo acid <=> 6-Amino-2-oxohexanoate + D-Amino acid (R02851, EC 2.6.1.21). Catalysed by D-alanine transaminase: FOB66_10770.
* L-Serine <=> O-Acetyl-L-serine. L-Serine + Acetyl-CoA <=> O-Acetyl-L-serine + CoA (R00586, EC 2.3.1.30). Catalysed by serine O-acetyltransferase: cysE (FOB66_07065).
* Hydrogen sulfide + O-Acetyl-L-serine <=> Acetate + L-Cysteine. O-Acetyl-L-serine + Hydrogen sulfide <=> L-Cysteine + Acetate (R00897, EC 2.5.1.47). Catalysed by cysteine synthase: cysK (FOB66_05705), FOB66_07915, cysK (FOB66_18410).
* L-Serine <=> 5,10-Methylenetetrahydromethanopterin. L-Serine + 5,6,7,8-Tetrahydromethanopterin <=> 5,10-Methylenetetrahydromethanopterin + Glycine + H2O (R09099, EC 2.1.2.1). Catalysed by glycine hydroxymethyltransferase: FOB66_10395.
* 2-Phospho-D-glycerate <=> 3-Phospho-D-glycerate (R01518, EC 5.4.2.11, 5.4.2.12). Catalysed by 2,3-bisphosphoglycerate-independent phosphoglycerate mutase: FOB66_17485; 2,3-bisphosphoglycerate-dependent phosphoglycerate mutase: FOB66_15775.
* alpha-D-Glucose 6-phosphate <=> beta-D-Fructose 6-phosphate (R02740, EC 5.3.1.9). Catalysed by glucose-6-phosphate isomerase: FOB66_04445.
* Toluate <=> cis-1,2-Dihydroxy-4-methylcyclohexa-3,5-diene-1-carboxylate. Toluate + Oxygen + NADPH + H+ <=> cis-1,2-Dihydroxy-4-methylcyclohexa-3,5-diene-1-carboxylate + NADP+ (R05291, EC 1.14.12.-). Catalysed by benzoate/toluate 1,2-dioxygenase subunit alpha: benA; benzoate/toluate 1,2-dioxygenase subunit beta: benB; benzoate/toluate 1,2-dioxygenase reductase component: FOB66_02975.
* cis-1,2-Dihydroxy-4-methylcyclohexa-3,5-diene-1-carboxylate <=> 4-Methylcatechol. cis-1,2-Dihydroxy-4-methylcyclohexa-3,5-diene-1-carboxylate + NADP+ <=> 4-Methylcatechol + CO2 + NADPH + H+ (R05293, EC 1.3.1.67). Catalysed by dihydroxycyclohexadiene carboxylate dehydrogenase: FOB66_02980.
* Homogentisate <=> 4-Maleylacetoacetate. Homogentisate + Oxygen <=> 4-Maleylacetoacetate (R02519, EC 1.13.11.5). Catalysed by homogentisate 1,2-dioxygenase: FOB66_05110.
* 4-Maleylacetoacetate <=> 4-Fumarylacetoacetate (R03181, EC 5.2.1.2). Catalysed by maleylacetoacetate isomerase: maiA (FOB66_05120).
* 3-Fumarylpyruvate <=> Fumarate + Pyruvate. 3-Fumarylpyruvate + H2O <=> Fumarate + Pyruvate (R01085, EC 3.7.1.20). Catalysed by fumarylpyruvate hydrolase: FOB66_18440.
* Phenol <=> Catechol. Phenol + Oxygen + NADPH + H+ <=> Catechol + NADP+ + H2O (R00815, EC 1.14.13.7). Catalysed by phenol 2-monooxygenase (NADPH): FOB66_01935.
* 3,4-Dihydroxybenzoate <=> 3-Carboxy-cis,cis-muconate. 3,4-Dihydroxybenzoate + Oxygen <=> 3-Carboxy-cis,cis-muconate (R01631, EC 1.13.11.3). Catalysed by protocatechuate 3,4-dioxygenase, alpha subunit: pcaG (FOB66_04955); protocatechuate 3,4-dioxygenase, beta subunit: pcaH (FOB66_04950).
* Formate <=> CO2. Formate + NAD+ <=> H+ + CO2 + NADH (R00519, EC 1.17.1.9). Catalysed by formate dehydrogenase major subunit: fdnG (FOB66_01885); formate dehydrogenase iron-sulfur subunit: fdxH (FOB66_01890); formate dehydrogenase subunit gamma: FOB66_01895.
* 4-Hydroxybenzoate <=> 3,4-Dihydroxybenzoate. 4-Hydroxybenzoate + Oxygen + NADPH + H+ <=> 3,4-Dihydroxybenzoate + NADP+ + H2O (R01298, EC 1.14.13.2). Catalysed by p-hydroxybenzoate 3-monooxygenase: pobA (FOB66_22620).
* Benzoate <=> (1R,6S)-1,6-Dihydroxycyclohexa-2,4-diene-1-carboxylate. Benzoate + NADPH + H+ + Oxygen <=> (1R,6S)-1,6-Dihydroxycyclohexa-2,4-diene-1-carboxylate + NADP+ (R05622, EC 1.14.12.10). Catalysed by benzoate/toluate 1,2-dioxygenase subunit alpha: benA; benzoate/toluate 1,2-dioxygenase subunit beta: benB; benzoate/toluate 1,2-dioxygenase reductase component: FOB66_02975.
* S-(Hydroxymethyl)glutathione <=> S-Formylglutathione. S-(Hydroxymethyl)glutathione + NAD+ <=> S-Formylglutathione + NADH + H+ (R06983, EC 1.1.1.284). Catalysed by S-(hydroxymethyl)glutathione dehydrogenase / alcohol dehydrogenase: FOB66_08410.
* S-Formylglutathione <=> Formate. S-Formylglutathione + H2O <=> Formate + Glutathione (R00527, EC 3.1.2.12). Catalysed by S-formylglutathione hydrolase: fghA (FOB66_08405).
* 3-Cresol <=> 2,3-Dihydroxytoluene. 3-Cresol + Oxygen + NADPH + H+ <=> 2,3-Dihydroxytoluene + NADP+ + H2O (R03566, EC 1.14.13.7). Catalysed by phenol 2-monooxygenase (NADPH): FOB66_01935.
* D-Gluconic acid <=> 2-Keto-D-gluconic acid. D-Gluconic acid + FAD <=> 2-Keto-D-gluconic acid + FADH2 (R01741, EC 1.1.99.3). Catalysed by gluconate 2-dehydrogenase alpha chain: FOB66_07305, FOB66_19610; gluconate 2-dehydrogenase gamma chain: FOB66_07285, FOB66_07300.
* 2-Dehydro-3-deoxy-D-gluconate <=> (4S)-4,6-Dihydroxy-2,5-dioxohexanoate. 2-Dehydro-3-deoxy-D-gluconate + NAD+ <=> (4S)-4,6-Dihydroxy-2,5-dioxohexanoate + NADH + H+ (R01542, EC 1.1.1.127). Catalysed by 2-dehydro-3-deoxy-D-gluconate 5-dehydrogenase: FOB66_15245.
* L-Aspartate 4-semialdehyde <=> (2S,4S)-4-Hydroxy-2,3,4,5-tetrahydrodipicolinate. L-Aspartate 4-semialdehyde + Pyruvate <=> (2S,4S)-4-Hydroxy-2,3,4,5-tetrahydrodipicolinate + H2O (R10147, EC 4.3.3.7). Catalysed by 4-hydroxy-tetrahydrodipicolinate synthase: FOB66_02000, FOB66_02515, FOB66_02665, FOB66_03200, FOB66_07865, dapA (FOB66_10120), FOB66_10285, FOB66_17255.
* 3-Hydroxypimeloyl-CoA <=> 3-Oxopimeloyl-CoA. 3-Hydroxypimeloyl-CoA + NAD+ <=> 3-Oxopimeloyl-CoA + NADH + H+ (R05305, EC 1.1.1.35). Catalysed by 3-hydroxyacyl-CoA dehydrogenase: FOB66_03150, FOB66_20300.
* 3-Oxopimeloyl-CoA <=> Glutaryl-CoA. 3-Oxopimeloyl-CoA + CoA <=> Glutaryl-CoA + Acetyl-CoA (R05586, EC 2.3.1.16). Catalysed by acetyl-CoA acyltransferase: FOB66_20295.
* Xanthine <=> Urate. Xanthine + NAD+ + H2O <=> Urate + NADH + H+ (R02103, EC 1.17.1.4). Catalysed by xanthine dehydrogenase YagR molybdenum-binding subunit: FOB66_03985, FOB66_20170; xanthine dehydrogenase YagS FAD-binding subunit: FOB66_03990, FOB66_20175; xanthine dehydrogenase small subunit: FOB66_17565; xanthine dehydrogenase large subunit: xdhB (FOB66_17570); xanthine dehydrogenase YagT iron-sulfur-binding subunit: FOB66_03995, paoA (FOB66_20180).
* 5-Hydroxyisourate <=> 5-Hydroxy-2-oxo-4-ureido-2,5-dihydro-1H-imidazole-5-carboxylate. 5-Hydroxyisourate + H2O <=> 5-Hydroxy-2-oxo-4-ureido-2,5-dihydro-1H-imidazole-5-carboxylate (R06601, EC 3.5.2.17). Catalysed by 5-hydroxyisourate hydrolase: uraH (FOB66_14635).
* (S)-Allantoin <=> Allantoate. (S)-Allantoin + H2O <=> Allantoate (R02425, EC 3.5.2.5). Catalysed by allantoinase: FOB66_08000; allantoinase: puuE (FOB66_12940).
* Urea <=> HCO3- + Ammonia. Urea + 2 H2O <=> HCO3- + 2 Ammonia (R13420, EC 3.5.1.5). Catalysed by urease subunit alpha: ureC (FOB66_04335); urease subunit beta: FOB66_04330; urease subunit gamma: FOB66_04325.
* Ammonia <=> L-Glutamine. ATP + L-Glutamate + Ammonia <=> ADP + Orthophosphate + L-Glutamine (R00253, EC 6.3.1.2). Catalysed by glutamine synthetase: glnA (FOB66_08800).
* Allantoate <=> (S)-Ureidoglycine. Allantoate + H2O <=> (S)-Ureidoglycine + Ammonia + CO2 (R02423, EC 3.5.3.9). Catalysed by allantoate deiminase: FOB66_02730.
* (S)-Ureidoglycine <=> (S)-Ureidoglycolate. (S)-Ureidoglycine + H2O <=> (S)-Ureidoglycolate + Ammonia (R05554, EC 3.5.3.26). Catalysed by (S)-ureidoglycine aminohydrolase: FOB66_02335.
* (S)-Allantoin <=> (R)(-)-Allantoin (R03925, EC 5.1.99.3). Catalysed by allantoin racemase: FOB66_14665, FOB66_19495.
* Urate <=> 5-Hydroxyisourate. Urate + NADH + H+ + Oxygen <=> 5-Hydroxyisourate + NAD+ + H2O (R09514, EC 1.14.13.113). Catalysed by FAD-dependent urate hydroxylase: FOB66_14640, FOB66_19190, FOB66_22505.
* Acrylic acid <=> Acrylamide. Acrylic acid + Ammonia <=> Acrylamide + H2O (R05551, EC 3.5.1.4). Catalysed by amidase: FOB66_03065, FOB66_07675, FOB66_07685, FOB66_20310.
* Acrylamide <=> Acrylonitrile. Acrylamide <=> Acrylonitrile + H2O (R05379, EC 4.2.1.84). Catalysed by nitrile hydratase subunit alpha: FOB66_14305; nitrile hydratase subunit beta: FOB66_14310, FOB66_14315.
* 3'-Phosphoadenylyl sulfate <=> Adenylyl sulfate. 3'-Phosphoadenylyl sulfate + H2O <=> Adenylyl sulfate + Orthophosphate (R00508, EC 3.1.3.7). Catalysed by 3'(2'), 5'-bisphosphate nucleotidase: cysQ (FOB66_06340).
* O-Succinyl-L-homoserine + Hydrogen sulfide <=> L-Homocysteine + Succinate (R01288, EC 2.5.1.-). Catalysed by O-succinylhomoserine sulfhydrylase: metZ (FOB66_06590).
* 3-Oxoadipate <=> 3-Oxoadipyl-CoA. Succinyl-CoA + 3-Oxoadipate <=> Succinate + 3-Oxoadipyl-CoA (R02990, EC 2.8.3.6). Catalysed by 3-oxoadipate CoA-transferase, alpha subunit: FOB66_21300; 3-oxoadipate CoA-transferase, beta subunit: FOB66_21305.
* Thiosulfate <=> Sulfite. Thiosulfate + Cyanide ion <=> Sulfite + Thiocyanate (R01931, EC 2.8.1.1). Catalysed by thiosulfate/3-mercaptopyruvate sulfurtransferase: FOB66_12430.
* Parapyruvate <=> Pyruvate. Parapyruvate <=> 2 Pyruvate (R00008, EC 4.1.3.17). Catalysed by 4-hydroxy-4-methyl-2-oxoglutarate aldolase: ligK (FOB66_01845), FOB66_15135.
* D-Glucose 1-phosphate <=> UDP-glucose. UTP + D-Glucose 1-phosphate <=> Diphosphate + UDP-glucose (R00289, EC 2.7.7.9). Catalysed by UTP--glucose-1-phosphate uridylyltransferase: galU (FOB66_07360).
* UDP-glucose <=> UDP-glucuronate. UDP-glucose + H2O + 2 NAD+ <=> UDP-glucuronate + 2 NADH + 2 H+ (R00286, EC 1.1.1.22). Catalysed by UDPglucose 6-dehydrogenase: FOB66_07355.
* 4-Carboxy-4-hydroxy-2-oxoadipate <=> Pyruvate + Oxaloacetate. 4-Carboxy-4-hydroxy-2-oxoadipate <=> Oxaloacetate + Pyruvate (R00350, EC 4.1.3.17). Catalysed by 4-hydroxy-4-methyl-2-oxoglutarate aldolase: ligK, FOB66_15135.
* O-Phospho-L-serine <=> L-Serine. O-Phospho-L-serine + H2O <=> L-Serine + Orthophosphate (R00582, EC 3.1.3.3). Catalysed by phosphoserine phosphatase: serB (FOB66_07195).
* (R)-Lactate <=> Pyruvate. (R)-Lactate + NAD+ <=> Pyruvate + NADH + H+ (R00704, EC 1.1.1.28). Catalysed by D-lactate dehydrogenase: FOB66_22385.
* Ethanol <=> Acetaldehyde. Ethanol + NADP+ <=> Acetaldehyde + NADPH + H+ (R00746, EC 1.1.1.2). Catalysed by alcohol dehydrogenase (NADP+): FOB66_17360.
* Ethanol <=> Acetaldehyde. Ethanol + NAD+ <=> Acetaldehyde + NADH + H+ (R00754, EC 1.1.1.1). Catalysed by S-(hydroxymethyl)glutathione dehydrogenase / alcohol dehydrogenase: FOB66_08410; alcohol dehydrogenase, propanol-preferring: adhP (FOB66_19400).
* D-Fructose 1-phosphate <=> Glycerone phosphate. D-Fructose 1-phosphate <=> Glycerone phosphate + D-Glyceraldehyde (R02568, EC 4.1.2.13). Catalysed by fructose-bisphosphate aldolase, class II: fbaA; fructose-bisphosphate aldolase, class I: FOB66_12695.
* alpha-D-Glucose <=> beta-D-Glucose (R01602, EC 5.1.3.3). Catalysed by aldose 1-epimerase: FOB66_03640.
* beta-D-Glucose <=> D-Glucono-1,5-lactone. beta-D-Glucose + NAD+ <=> D-Glucono-1,5-lactone + NADH + H+ (R01520, EC 1.1.1.47). Catalysed by glucose 1-dehydrogenase: FOB66_16300.
* D-Glucono-1,5-lactone <=> D-Gluconic acid. D-Glucono-1,5-lactone + H2O <=> D-Gluconic acid (R01519, EC 3.1.1.17). Catalysed by gluconolactonase: FOB66_01990, FOB66_03575, FOB66_07860.
* beta-D-Glucose <=> D-Glucono-1,5-lactone. beta-D-Glucose + NADP+ <=> D-Glucono-1,5-lactone + NADPH + H+ (R01521, EC 1.1.1.47). Catalysed by glucose 1-dehydrogenase: FOB66_16300.
* beta-D-Glucose <=> beta-D-Glucose 6-phosphate. ATP + beta-D-Glucose <=> ADP + beta-D-Glucose 6-phosphate (R01600, EC 2.7.1.2). Catalysed by glucokinase: glk (FOB66_17010).
* alpha-D-Glucose <=> alpha-D-Glucose 6-phosphate. ATP + alpha-D-Glucose <=> ADP + alpha-D-Glucose 6-phosphate (R01786, EC 2.7.1.2). Catalysed by glucokinase: glk.
* Benzoyl phosphate <=> Benzoate. Benzoyl phosphate + H2O <=> Benzoate + Orthophosphate (R01421, EC 3.6.1.7). Catalysed by acylphosphatase: FOB66_07450.
* Pyridoxamine <=> Pyridoxal. Pyridoxamine + H2O + Oxygen <=> Pyridoxal + Ammonia + Hydrogen peroxide (R01710, EC 1.4.3.5). Catalysed by pyridoxamine 5'-phosphate oxidase: pdxH (FOB66_09360), FOB66_11320.
* Pyridoxine <=> Pyridoxal. Pyridoxine + Oxygen <=> Pyridoxal + Hydrogen peroxide (R01711, EC 1.4.3.5). Catalysed by pyridoxamine 5'-phosphate oxidase: pdxH, FOB66_11320.
* L-Homoserine <=> O-Phospho-L-homoserine. ATP + L-Homoserine <=> ADP + O-Phospho-L-homoserine (R01771, EC 2.7.1.39). Catalysed by homoserine kinase type II: FOB66_16535.
* O-Phospho-L-homoserine <=> L-Threonine. O-Phospho-L-homoserine + H2O <=> L-Threonine + Orthophosphate (R01466, EC 4.2.3.1). Catalysed by threonine synthase: FOB66_03560, FOB66_13695.
* L-Threonine <=> Glycine. L-Threonine <=> Glycine + Acetaldehyde (R00751, EC 4.1.2.48). Catalysed by threonine aldolase: FOB66_10260.
* L-Homoserine <=> L-Aspartate 4-semialdehyde. L-Homoserine + NAD+ <=> L-Aspartate 4-semialdehyde + NADH + H+ (R01773, EC 1.1.1.3). Catalysed by homoserine dehydrogenase: FOB66_09005.
* L-Homoserine <=> L-Aspartate 4-semialdehyde. L-Homoserine + NADP+ <=> L-Aspartate 4-semialdehyde + NADPH + H+ (R01775, EC 1.1.1.3). Catalysed by homoserine dehydrogenase: FOB66_09005.
* L-Homoserine <=> O-Succinyl-L-homoserine. Succinyl-CoA + L-Homoserine <=> CoA + O-Succinyl-L-homoserine (R01777, EC 2.3.1.46). Catalysed by homoserine O-acetyltransferase/O-succinyltransferase: FOB66_03905, FOB66_15170, FOB66_20560.
* L-Rhamnose <=> L-Rhamnulose (R02437, EC 5.3.1.14). Catalysed by L-rhamnose isomerase / sugar isomerase: rhaI (FOB66_04725).
* (S)-Lactate <=> Pyruvate. (S)-Lactate + NAD+ <=> Pyruvate + NADH + H+ (R00703, EC 1.1.1.27). Catalysed by L-lactate dehydrogenase: FOB66_04895.
* 2,4-Diketo-3-deoxy-L-fuconate <=> (S)-Lactate. 2,4-Diketo-3-deoxy-L-fuconate + H2O <=> (S)-Lactate + Pyruvate (R10691, EC 3.7.1.26). Catalysed by 2,4-didehydro-3-deoxy-L-rhamnonate hydrolase: FOB66_04245.
* epsilon-Caprolactone <=> 6-Hydroxyhexanoic acid. epsilon-Caprolactone + H2O <=> 6-Hydroxyhexanoic acid (R03751, EC 3.1.1.17). Catalysed by gluconolactonase: FOB66_01990, FOB66_03575, FOB66_07860.
* N-Succinyl-LL-2,6-diaminoheptanedioate <=> LL-2,6-Diaminoheptanedioate. N-Succinyl-LL-2,6-diaminoheptanedioate + H2O <=> Succinate + LL-2,6-Diaminoheptanedioate (R02734, EC 3.5.1.18). Catalysed by succinyl-diaminopimelate desuccinylase: FOB66_02735, dapE (FOB66_09145).
* LL-2,6-Diaminoheptanedioate <=> meso-2,6-Diaminoheptanedioate (R02735, EC 5.1.1.7). Catalysed by diaminopimelate epimerase: FOB66_20965.
* meso-2,6-Diaminoheptanedioate <=> L-Lysine. meso-2,6-Diaminoheptanedioate <=> L-Lysine + CO2 (R00451, EC 4.1.1.20). Catalysed by diaminopimelate decarboxylase: lysA (FOB66_19080).
* Vanillate <=> 3,4-Dihydroxybenzoate. Vanillate + Oxygen + NADH + H+ <=> 3,4-Dihydroxybenzoate + NAD+ + H2O + Formaldehyde (R05274, EC 1.14.13.82). Catalysed by vanillate monooxygenase: FOB66_01760.
* D-Fructose <=> D-Fructose 1-phosphate. Protein N(pi)-phospho-L-histidine + D-Fructose <=> Protein histidine + D-Fructose 1-phosphate (R03232, EC 2.7.1.202). Catalysed by fructose PTS system EIIBC or EIIC component: FOB66_16600.
* 2-Carboxy-2,5-dihydro-5-oxofuran-2-acetate <=> 3-Carboxy-cis,cis-muconate (R03307, EC 5.5.1.2). Catalysed by 3-carboxy-cis,cis-muconate cycloisomerase: pcaB (FOB66_21295).
* 2-Carboxy-2,5-dihydro-5-oxofuran-2-acetate <=> 2-Oxo-2,3-dihydrofuran-5-acetate. 2-Carboxy-2,5-dihydro-5-oxofuran-2-acetate <=> 2-Oxo-2,3-dihydrofuran-5-acetate + CO2 (R03470, EC 4.1.1.44). Catalysed by 4-carboxymuconolactone decarboxylase: FOB66_01325, FOB66_02410, FOB66_18770; 3-oxoadipate enol-lactonase / 4-carboxymuconolactone decarboxylase: pcaC.
* D-Allose 6-phosphate <=> D-Allulose 6-phosphate (R09030, EC 5.3.1.6). Catalysed by ribose 5-phosphate isomerase B: rpiB.
* 3-Hydroxy-3-(4-methylpent-3-en-1-yl)glutaryl-CoA <=> 7-Methyl-3-oxo-6-octenoyl-CoA. 3-Hydroxy-3-(4-methylpent-3-en-1-yl)glutaryl-CoA <=> 7-Methyl-3-oxo-6-octenoyl-CoA + Acetate (R08090, EC 4.1.3.4). Catalysed by hydroxymethylglutaryl-CoA lyase: FOB66_04110.
* 7-Methyl-3-oxo-6-octenoyl-CoA <=> 5-Methylhex-4-enoyl-CoA + Acetyl-CoA. 7-Methyl-3-oxo-6-octenoyl-CoA + CoA <=> 5-Methylhex-4-enoyl-CoA + Acetyl-CoA (R08091, EC 2.3.1.16). Catalysed by acetyl-CoA acyltransferase: FOB66_20295.
* (2E)-5-Methylhexa-2,4-dienoyl-CoA <=> 3-Hydroxy-5-methylhex-4-enoyl-CoA. (2E)-5-Methylhexa-2,4-dienoyl-CoA + H2O <=> 3-Hydroxy-5-methylhex-4-enoyl-CoA (R08093, EC 4.2.1.17). Catalysed by enoyl-CoA hydratase: FOB66_13910.
* 3-Hydroxy-5-methylhex-4-enoyl-CoA <=> 5-Methyl-3-oxo-4-hexenoyl-CoA. 3-Hydroxy-5-methylhex-4-enoyl-CoA + NAD+ <=> 5-Methyl-3-oxo-4-hexenoyl-CoA + NADH + H+ (R08094, EC 1.1.1.35). Catalysed by 3-hydroxyacyl-CoA dehydrogenase: FOB66_00580.
* 5-Methyl-3-oxo-4-hexenoyl-CoA <=> 3-Methylcrotonyl-CoA. 5-Methyl-3-oxo-4-hexenoyl-CoA + CoA <=> 3-Methylcrotonyl-CoA + Acetyl-CoA (R08095, EC 2.3.1.16). Catalysed by acetyl-CoA acyltransferase: FOB66_20295.
* 4-Hydroxyphenylglyoxylate <=> 4-Hydroxybenzaldehyde. 4-Hydroxyphenylglyoxylate <=> 4-Hydroxybenzaldehyde + CO2 (R02672, EC 4.1.1.7). Catalysed by benzoylformate decarboxylase: FOB66_20895.
* 2-Aminoethylphosphonate <=> Phosphonoacetaldehyde. 2-Aminoethylphosphonate + Pyruvate <=> Phosphonoacetaldehyde + L-Alanine (R04152, EC 2.6.1.37). Catalysed by 2-aminoethylphosphonate-pyruvate transaminase: FOB66_06125, FOB66_09680.
* O-Phospho-L-serine <=> 3-Phosphonooxypyruvate. O-Phospho-L-serine + 2-Oxoglutarate <=> 3-Phosphonooxypyruvate + L-Glutamate (R04173, EC 2.6.1.52). Catalysed by phosphoserine aminotransferase: FOB66_12545.
* 2,3,4,5-Tetrahydrodipicolinate <=> (2S,4S)-4-Hydroxy-2,3,4,5-tetrahydrodipicolinate. 2,3,4,5-Tetrahydrodipicolinate + NAD+ + H2O <=> (2S,4S)-4-Hydroxy-2,3,4,5-tetrahydrodipicolinate + NADH + H+ (R04198, EC 1.17.1.8). Catalysed by 4-hydroxy-tetrahydrodipicolinate reductase: FOB66_21560.
* 2,3,4,5-Tetrahydrodipicolinate <=> (2S,4S)-4-Hydroxy-2,3,4,5-tetrahydrodipicolinate. 2,3,4,5-Tetrahydrodipicolinate + NADP+ + H2O <=> (2S,4S)-4-Hydroxy-2,3,4,5-tetrahydrodipicolinate + NADPH + H+ (R04199, EC 1.17.1.8). Catalysed by 4-hydroxy-tetrahydrodipicolinate reductase: FOB66_21560.
* 3-Chloro-cis,cis-muconate <=> Protoanemonin. 3-Chloro-cis,cis-muconate <=> Protoanemonin + Hydrochloric acid + CO2 (R05390, EC 5.5.1.1). Catalysed by muconate cycloisomerase: FOB66_02990, FOB66_07735.
* Protoanemonin <=> cis-Acetylacrylate. Protoanemonin + H2O <=> cis-Acetylacrylate (R05510, EC 3.1.1.45). Catalysed by carboxymethylenebutenolidase: FOB66_06285, FOB66_12390, FOB66_16065.
* 2-Pyrone-4,6-dicarboxylate <=> (1E)-4-Oxobut-1-ene-1,2,4-tricarboxylate. 2-Pyrone-4,6-dicarboxylate + H2O <=> (1E)-4-Oxobut-1-ene-1,2,4-tricarboxylate (R04277, EC 3.1.1.57). Catalysed by 2-pyrone-4,6-dicarboxylate lactonase: FOB66_01820.
* 2,3,4,5-Tetrahydrodipicolinate <=> N-Succinyl-2-L-amino-6-oxoheptanedioate. Succinyl-CoA + 2,3,4,5-Tetrahydrodipicolinate + H2O <=> CoA + N-Succinyl-2-L-amino-6-oxoheptanedioate (R04365, EC 2.3.1.117). Catalysed by 2,3,4,5-tetrahydropyridine-2,6-dicarboxylate N-succinyltransferase: dapD (FOB66_09140).
* N-Succinyl-LL-2,6-diaminoheptanedioate <=> N-Succinyl-2-L-amino-6-oxoheptanedioate. N-Succinyl-LL-2,6-diaminoheptanedioate + 2-Oxoglutarate <=> N-Succinyl-2-L-amino-6-oxoheptanedioate + L-Glutamate (R04475, EC 2.6.1.17). Catalysed by acetylornithine/N-succinyldiaminopimelate aminotransferase: FOB66_06560; N-succinyldiaminopimelate aminotransferase: FOB66_08810.
* 4-Carboxy-4-hydroxy-2-oxoadipate <=> (1E,3E)-4-Hydroxybuta-1,3-diene-1,2,4-tricarboxylate. 4-Carboxy-4-hydroxy-2-oxoadipate <=> (1E)-4-Oxobut-1-ene-1,2,4-tricarboxylate + H2O (R04478, EC 4.2.1.83). Catalysed by 4-oxalmesaconate hydratase: FOB66_04005.
* cis-4-Carboxymethylenebut-2-en-4-olide <=> 2-Maleylacetate. cis-4-Carboxymethylenebut-2-en-4-olide + H2O <=> 2-Maleylacetate (R03893, EC 3.1.1.45). Catalysed by carboxymethylenebutenolidase: FOB66_06285, FOB66_12390, FOB66_16065.
* Chloroacetaldehyde <=> Chloroacetic acid. Chloroacetaldehyde + NAD+ + H2O <=> Chloroacetic acid + NADH + H+ (R05286, EC 1.2.1.3). Catalysed by aldehyde dehydrogenase (NAD+): FOB66_04205.
* Chloroacetic acid <=> Glycolate. Chloroacetic acid + H2O <=> Glycolate + Hydrochloric acid (R05287, EC 3.8.1.2, 3.8.1.3). Catalysed by 2-haloacid dehalogenase: FOB66_02395, FOB66_09910, FOB66_21525; haloacetate dehalogenase: FOB66_07155.
* 4-Methylmuconolactone <=> 3-Methyl-cis,cis-hexadienedioate (R05300, EC 5.5.1.1). Catalysed by muconate cycloisomerase: FOB66_02990, FOB66_07735.
* trans-3-Chloro-2-propene-1-ol <=> trans-3-Chloroallyl aldehyde. trans-3-Chloro-2-propene-1-ol + NAD+ <=> trans-3-Chloroallyl aldehyde + NADH + H+ (R05233, EC 1.1.1.1). Catalysed by S-(hydroxymethyl)glutathione dehydrogenase / alcohol dehydrogenase: FOB66_08410; alcohol dehydrogenase, propanol-preferring: adhP.
* trans-3-Chloroallyl aldehyde <=> trans-3-Chloroacrylic acid. trans-3-Chloroallyl aldehyde + H2O <=> trans-3-Chloroacrylic acid + 2 H+ (R05237, EC 1.2.1.3). Catalysed by aldehyde dehydrogenase (NAD+): FOB66_04205.
* cis-3-Chloro-2-propene-1-ol <=> cis-3-Chloroallyl aldehyde. cis-3-Chloro-2-propene-1-ol + NAD+ <=> cis-3-Chloroallyl aldehyde + NADH + H+ (R05234, EC 1.1.1.1). Catalysed by S-(hydroxymethyl)glutathione dehydrogenase / alcohol dehydrogenase: FOB66_08410; alcohol dehydrogenase, propanol-preferring: adhP.
* cis-3-Chloroallyl aldehyde <=> cis-3-Chloroacrylic acid. cis-3-Chloroallyl aldehyde + H2O <=> cis-3-Chloroacrylic acid + 2 H+ (R05238, EC 1.2.1.3). Catalysed by aldehyde dehydrogenase (NAD+): FOB66_04205.
* 4-Hydroxyphthalate <=> 3-Hydroxybenzoate. 4-Hydroxyphthalate <=> 3-Hydroxybenzoate + CO2 (R05375, EC 4.1.1.55). Catalysed by 4,5-dihydroxyphthalate decarboxylase: FOB66_01840.
* Benzoylacetyl-CoA <=> Benzoyl-CoA. Benzoylacetyl-CoA + CoA <=> Benzoyl-CoA + Acetyl-CoA (R05506, EC 2.3.1.16). Catalysed by acetyl-CoA acyltransferase: FOB66_20295.
* 3-(3-Hydroxyphenyl)propanoic acid <=> 3-(2,3-Dihydroxyphenyl)propanoate. 3-(3-Hydroxyphenyl)propanoic acid + Oxygen + NADH + H+ <=> 3-(2,3-Dihydroxyphenyl)propanoate + H2O + NAD+ (R06786, EC 1.14.13.127). Catalysed by 3-(3-hydroxy-phenyl)propionate hydroxylase: FOB66_05090.
* 4-Chlorocatechol <=> 3-Chloro-cis,cis-muconate. 4-Chlorocatechol + Oxygen <=> 3-Chloro-cis,cis-muconate (R04258, EC 1.13.11.1). Catalysed by catechol 1,2-dioxygenase: catA.
* cis-2-Chloro-4-carboxymethylenebut-2-en-1,4-olide <=> 2-Chloromaleylacetate. cis-2-Chloro-4-carboxymethylenebut-2-en-1,4-olide + H2O <=> 2-Chloromaleylacetate (R05511, EC 3.1.1.45). Catalysed by carboxymethylenebutenolidase: FOB66_06285, FOB66_12390, FOB66_16065.
* trans-4-Carboxymethylenebut-2-en-4-olide <=> 2-Maleylacetate. trans-4-Carboxymethylenebut-2-en-4-olide + H2O <=> 2-Maleylacetate (R06838, EC 3.1.1.45). Catalysed by carboxymethylenebutenolidase: FOB66_06285, FOB66_12390, FOB66_16065.
* D-Mannonate <=> 2-Dehydro-3-deoxy-D-gluconate. D-Mannonate <=> 2-Dehydro-3-deoxy-D-gluconate + H2O (R05606, EC 4.2.1.8). Catalysed by mannonate dehydratase: FOB66_04765.
* 2,5-Dichloro-carboxymethylenebut-2-en-4-olide <=> 2,5-Dichloro-4-oxohex-2-enedioate. 2,5-Dichloro-carboxymethylenebut-2-en-4-olide + H2O <=> 2,5-Dichloro-4-oxohex-2-enedioate (R06835, EC 3.1.1.45). Catalysed by carboxymethylenebutenolidase: FOB66_06285, FOB66_12390, FOB66_16065.
* 1-Hydroxymethylnaphthalene <=> 1-Naphthaldehyde. 1-Hydroxymethylnaphthalene + NAD+ <=> 1-Naphthaldehyde + NADH + H+ (R06917, EC 1.1.1.1). Catalysed by S-(hydroxymethyl)glutathione dehydrogenase / alcohol dehydrogenase: FOB66_08410; alcohol dehydrogenase, propanol-preferring: adhP.
* (2-Naphthyl)methanol <=> 2-Naphthaldehyde. (2-Naphthyl)methanol + NAD+ <=> 2-Naphthaldehyde + NADH + H+ (R06927, EC 1.1.1.1). Catalysed by S-(hydroxymethyl)glutathione dehydrogenase / alcohol dehydrogenase: FOB66_08410; alcohol dehydrogenase, propanol-preferring: adhP.
* Phenylacetonitrile <=> 2-Phenylacetamide. Phenylacetonitrile + H2O <=> 2-Phenylacetamide (R07854, EC 4.2.1.84). Catalysed by nitrile hydratase subunit alpha: FOB66_14305; nitrile hydratase subunit beta: FOB66_14310, FOB66_14315.
* 2-Phenylacetamide <=> Phenylacetic acid. 2-Phenylacetamide + H2O <=> Phenylacetic acid + Ammonia (R02540, EC 3.5.1.4). Catalysed by amidase: FOB66_03065, FOB66_07675, FOB66_07685, FOB66_20310.
* alpha-Oxo-benzeneacetic acid <=> Benzaldehyde. alpha-Oxo-benzeneacetic acid <=> Benzaldehyde + CO2 (R01764, EC 4.1.1.7). Catalysed by benzoylformate decarboxylase: FOB66_20895.
* Bromoxynil <=> 3,5-Dibromo-4-hydroxybenzamide. Bromoxynil + H2O <=> 3,5-Dibromo-4-hydroxybenzamide (R07780, EC 4.2.1.84). Catalysed by nitrile hydratase subunit alpha: FOB66_14305; nitrile hydratase subunit beta: FOB66_14310, FOB66_14315.
* Benzonitrile <=> Benzamide. Benzonitrile + H2O <=> Benzamide (R05596, EC 4.2.1.84). Catalysed by nitrile hydratase subunit alpha: FOB66_14305; nitrile hydratase subunit beta: FOB66_14310, FOB66_14315.
* Benzamide <=> Benzoate. Benzamide + H2O <=> Benzoate + Ammonia (R05590, EC 3.5.1.4). Catalysed by amidase: FOB66_03065, FOB66_07675, FOB66_07685, FOB66_20310.
* 2-Fluorobenzoate <=> 2-Fluorocyclohexadiene-cis,cis-1,2-diol-1-carboxylate. 2-Fluorobenzoate + NADH + H+ + Oxygen <=> 2-Fluorocyclohexadiene-cis,cis-1,2-diol-1-carboxylate + NAD+ (R08100, EC 1.14.12.10). Catalysed by benzoate/toluate 1,2-dioxygenase subunit alpha: benA; benzoate/toluate 1,2-dioxygenase subunit beta: benB; benzoate/toluate 1,2-dioxygenase reductase component: FOB66_02975.
* 2-Fluorobenzoate <=> 6-Fluorocyclohexadiene-cis,cis-1,2-diol-1-carboxylate. 2-Fluorobenzoate + NADH + H+ + Oxygen <=> 6-Fluorocyclohexadiene-cis,cis-1,2-diol-1-carboxylate + NAD+ (R08101, EC 1.14.12.10). Catalysed by benzoate/toluate 1,2-dioxygenase subunit alpha: benA; benzoate/toluate 1,2-dioxygenase subunit beta: benB; benzoate/toluate 1,2-dioxygenase reductase component: FOB66_02975.
* 3-Fluorocatechol <=> 2-Fluoro-cis,cis-muconate. 3-Fluorocatechol + Oxygen <=> 2-Fluoro-cis,cis-muconate (R08114, EC 1.13.11.1). Catalysed by catechol 1,2-dioxygenase: catA.
* 5-Fluoromuconolactone <=> 2-Maleylacetate. 5-Fluoromuconolactone + H2O <=> 2-Maleylacetate + Hydrofluoric acid (R08120, EC 3.1.1.45). Catalysed by carboxymethylenebutenolidase: FOB66_06285, FOB66_12390, FOB66_16065.
* 4-Fluorocatechol <=> 3-Fluoro-cis,cis-muconate. 4-Fluorocatechol + Oxygen <=> 3-Fluoro-cis,cis-muconate (R08115, EC 1.13.11.1). Catalysed by catechol 1,2-dioxygenase: catA.
* 3-Fluoro-cis,cis-muconate <=> 4-Fluoromuconolactone (R08116, EC 5.5.1.1). Catalysed by muconate cycloisomerase: FOB66_02990, FOB66_07735.
* 4-Fluoromuconolactone <=> 2-Maleylacetate. 4-Fluoromuconolactone + H2O <=> 2-Maleylacetate + Hydrofluoric acid (R08121, EC 3.1.1.45). Catalysed by carboxymethylenebutenolidase: FOB66_06285, FOB66_12390, FOB66_16065.
* 3-Fluorobenzoate <=> 3-Fluorocyclohexadiene-cis,cis-1,2-diol-1-carboxylate. 3-Fluorobenzoate + NADH + Oxygen + H+ <=> 3-Fluorocyclohexadiene-cis,cis-1,2-diol-1-carboxylate + NAD+ (R08108, EC 1.14.12.10). Catalysed by benzoate/toluate 1,2-dioxygenase subunit alpha: benA; benzoate/toluate 1,2-dioxygenase subunit beta: benB; benzoate/toluate 1,2-dioxygenase reductase component: FOB66_02975.
* 3-Fluorocyclohexadiene-cis,cis-1,2-diol-1-carboxylate <=> 3-Fluorocatechol. 3-Fluorocyclohexadiene-cis,cis-1,2-diol-1-carboxylate + NAD+ <=> 3-Fluorocatechol + NADH + CO2 + H+ (R08111, EC 1.3.1.25). Catalysed by dihydroxycyclohexadiene carboxylate dehydrogenase: FOB66_02980.
* 3-Fluorobenzoate <=> 5-Fluorocyclohexadiene-cis,cis-1,2-diol-1-carboxylate. 3-Fluorobenzoate + NADH + H+ + Oxygen <=> 5-Fluorocyclohexadiene-cis,cis-1,2-diol-1-carboxylate + NAD+ (R08109, EC 1.14.12.10). Catalysed by benzoate/toluate 1,2-dioxygenase subunit alpha: benA; benzoate/toluate 1,2-dioxygenase subunit beta: benB; benzoate/toluate 1,2-dioxygenase reductase component: FOB66_02975.
* 5-Fluorocyclohexadiene-cis,cis-1,2-diol-1-carboxylate <=> 4-Fluorocatechol. 5-Fluorocyclohexadiene-cis,cis-1,2-diol-1-carboxylate + NAD+ <=> 4-Fluorocatechol + NADH + CO2 + H+ (R08112, EC 1.3.1.25). Catalysed by dihydroxycyclohexadiene carboxylate dehydrogenase: FOB66_02980.
* 4-Fluorobenzoate <=> 4-Fluorocyclohexadiene-cis,cis-1,2-diol-1-carboxylate. 4-Fluorobenzoate + NADH + H+ + Oxygen <=> 4-Fluorocyclohexadiene-cis,cis-1,2-diol-1-carboxylate + NAD+ (R08110, EC 1.14.12.10). Catalysed by benzoate/toluate 1,2-dioxygenase subunit alpha: benA; benzoate/toluate 1,2-dioxygenase subunit beta: benB; benzoate/toluate 1,2-dioxygenase reductase component: FOB66_02975.
* 4-Fluorocyclohexadiene-cis,cis-1,2-diol-1-carboxylate <=> 4-Fluorocatechol. 4-Fluorocyclohexadiene-cis,cis-1,2-diol-1-carboxylate + NAD+ <=> 4-Fluorocatechol + NADH + CO2 + H+ (R08113, EC 1.3.1.25). Catalysed by dihydroxycyclohexadiene carboxylate dehydrogenase: FOB66_02980.
* L-Fucose <=> L-Fucono-1,5-lactone. L-Fucose + NAD+ <=> L-Fucono-1,5-lactone + NADH + H+ (R08926, EC 1.1.1.122). Catalysed by D-threo-aldose 1-dehydrogenase: FOB66_02645, FOB66_20475.
* L-Fucono-1,5-lactone <=> L-Fuconate. L-Fucono-1,5-lactone + H2O <=> L-Fuconate (R10689, EC 3.1.1.120). Catalysed by L-fucono-1,5-lactonase: FOB66_02640.
* 2-Dehydro-3-deoxy-L-fuconate <=> 2,4-Diketo-3-deoxy-L-fuconate. 2-Dehydro-3-deoxy-L-fuconate + NAD+ <=> 2,4-Diketo-3-deoxy-L-fuconate + NADH + H+ (R10690, EC 1.1.1.434). Catalysed by 2-dehydro-3-deoxy-L-fuconate 4-dehydrogenase: FOB66_04255.
* Tetrachlorocatechol <=> Tetrachloro-cis,cis-muconate. Tetrachlorocatechol + Oxygen <=> Tetrachloro-cis,cis-muconate (R09134, EC 1.13.11.1). Catalysed by catechol 1,2-dioxygenase: catA.
* 2,3,5-Trichlorodienelactone <=> 2,3,5-Trichloromaleylacetate. 2,3,5-Trichlorodienelactone + H2O <=> 2,3,5-Trichloromaleylacetate (R09136, EC 3.1.1.45). Catalysed by carboxymethylenebutenolidase: FOB66_06285, FOB66_12390, FOB66_16065.
* 3-Chloro-2-methyldienelactone <=> 3-Chloro-2-methylmaleylacetate. 3-Chloro-2-methyldienelactone + H2O <=> 3-Chloro-2-methylmaleylacetate (R09220, EC 3.1.1.45). Catalysed by carboxymethylenebutenolidase: FOB66_06285, FOB66_12390, FOB66_16065.
* 2-Chloro-5-methyl-cis-dienelactone <=> 2-Chloro-5-methylmaleylacetate. 2-Chloro-5-methyl-cis-dienelactone + H2O <=> 2-Chloro-5-methylmaleylacetate (R09222, EC 3.1.1.45). Catalysed by carboxymethylenebutenolidase: FOB66_06285, FOB66_12390, FOB66_16065.
* Gallate <=> (1E)-4-Oxobut-1-ene-1,2,4-tricarboxylate. Gallate + Oxygen <=> (1E)-4-Oxobut-1-ene-1,2,4-tricarboxylate (R09565, EC 1.13.11.57). Catalysed by gallate dioxygenase: FOB66_01800.
* Methanesulfonic acid <=> Sulfite. Methanesulfonic acid + Reduced FMN + Oxygen <=> FMN + Sulfite + H2O + Formaldehyde (R10206, EC 1.14.14.34, 1.14.14.5). Catalysed by alkanesulfonate monooxygenase: ssuD (FOB66_02420), FOB66_02440, FOB66_15580, ssuD (FOB66_20390).
* 3,24-Dioxocholest-4-en-26-oyl-CoA <=> 3-Oxochol-4-en-24-oyl-CoA. 3,24-Dioxocholest-4-en-26-oyl-CoA + CoA <=> 3-Oxochol-4-en-24-oyl-CoA + Propanoyl-CoA (R13467, EC 2.3.1.16). Catalysed by acetyl-CoA acyltransferase: FOB66_20295.
* 3,22-Dioxochol-4-en-24-oyl-CoA <=> 3-Oxopregnene-20-carboxyl-CoA. 3,22-Dioxochol-4-en-24-oyl-CoA + CoA <=> 3-Oxopregnene-20-carboxyl-CoA + Acetyl-CoA (R13471, EC 2.3.1.16). Catalysed by acetyl-CoA acyltransferase: FOB66_20295.
* 3-[(3aS,4S,5R,7aS)-5-Hydroxy-7a-methyl-1-oxooctahydro-1H-inden-4-yl]-3-oxopropanoyl-CoA <=> (3aS,4S,5R,7aS)-5-Hydroxy-7a-methyl-1-oxooctahydro-1H-indene-4-carboxyl-CoA + Acetyl-CoA. 3-[(3aS,4S,5R,7aS)-5-Hydroxy-7a-methyl-1-oxooctahydro-1H-inden-4-yl]-3-oxopropanoyl-CoA + CoA <=> (3aS,4S,5R,7aS)-5-Hydroxy-7a-methyl-1-oxooctahydro-1H-indene-4-carboxyl-CoA + Acetyl-CoA (R13479, EC 2.3.1.16). Catalysed by acetyl-CoA acyltransferase: FOB66_20295.
* 9-Carboxy-6-methyl-3,7-dioxononanoyl-CoA <=> 7-Carboxy-4-methyl-5-oxoheptanoyl-CoA. 9-Carboxy-6-methyl-3,7-dioxononanoyl-CoA + CoA <=> 7-Carboxy-4-methyl-5-oxoheptanoyl-CoA + Acetyl-CoA (R13483, EC 2.3.1.16). Catalysed by acetyl-CoA acyltransferase: FOB66_20295.

## Other genes on the map
* FOB66_02635: fucose-binding protein [K02431; EC 5.1.3.29]
* FOB66_02760: p-hydroxycinnamoyl CoA hydratase/lyase [K18383; EC 4.1.2.61]

The pathway described above: Microbial metabolism in diverse environments - Roseomonas mucosa
KEGG pathway rmuc01120

## Modules complete in this genome
* Pentose phosphate pathway, non-oxidative phase, fructose-6P => ribose-5P (M00007)
* Assimilatory nitrate reduction, nitrate => ammonia (M00531)
* Benzoate degradation, benzoate => catechol / methylbenzoate => methylcatechol (M00551)
* Catechol ortho-cleavage, catechol => 3-oxoadipate (M00568)
* Phosphate acetyltransferase-acetate kinase pathway, acetyl-CoA => acetate (M00579)
* CAM (Crassulacean acid metabolism), dark (M00168)
* CAM (Crassulacean acid metabolism), light (M00169)
* Methylcitrate cycle (M00982)
